One subsystem of Path2Models BMID000000140923, a genome-scale metabolic model of Mycobacterium tuberculosis (strain ATCC 25177 / H37Ra): 2 reactions and 4 genes.
The model assigns no subsystems; reactions are grouped by the KEGG pathway of their KEGG reaction, so a group may be only a fragment of its pathway. Arrows are two-way because the pipeline did not curate directions.

1. D-alanine:D-alanine ligase (ADP-forming), EC 6.3.2.4
   H(+) + D-alanyl-D-alanine + ADP + phosphate ⇌ 2 D-alanine zwitterion + ATP  (intracellular)
   Genes: MRA_3010 or MetaCyc_GJ8N_3112_MONOMER
   KEGG R01150

2. alanine racemase, EC 5.1.1.1
   D-alanine zwitterion ⇌ L-alanine zwitterion  (intracellular)
   Genes: MRA_3463 or MetaCyc_GJ8N_3573_MONOMER
   KEGG R00401

Subsystem: D-Alanine metabolism